One subsystem of Path2Models BMID000000141361, a genome-scale metabolic model of Escherichia fergusonii (strain ATCC 35469 / DSM 13698 / CDC 0568-73): 4 reactions and 7 genes.
The model assigns no subsystems; reactions are grouped by the KEGG pathway of their KEGG reaction, so a group may be only a fragment of its pathway. Arrows are two-way because the pipeline did not curate directions.

1. R08034, EC 1.12.7.2, 1.12.99.6, 1.2.7.1, 1.2.7.4, 1.2.99.2, 2.1.1.245
   2,4-Diamino-6-nitrotoluene <=> 2,4-Diamino-6-hydroxylaminotoluene  (intracellular)
   Genes: EFER_1110 or EFER_1111 or EFER_2937 or EFER_2940
   KEGG R08034

2. R08042, EC 1.-.-.-
   H2O + 2-hydroxylamino-4,6-dinitrotoluene + 2 NAD(+) <=> 2 H(+) + 2 NADH(2-) + 2,4,6-trinitrotoluene  (intracellular)
   Genes: EFER_0993 or EFER_1394 or EFER_2531
   KEGG R08042

3. R08017, EC 1.-.-.-
   2 H(+) + 2 NADH(2-) + 2,4,6-trinitrotoluene <=> 4-hydroxylamino-2,6-dinitrotoluene + H2O + 2 NAD(+)  (intracellular)
   Genes: EFER_0993 or EFER_1394 or EFER_2531
   KEGG R08017

4. R08014, EC 1.-.-.-, 1.7.1.-
   2 H(+) + 2,4,6-trinitrotoluene + 2 NADPH <=> 4-hydroxylamino-2,6-dinitrotoluene + H2O + 2 NADP(+)  (intracellular)
   Genes: EFER_0993 or EFER_1394 or EFER_2531
   KEGG R08014

Subsystem: Nitrotoluene degradation